1408268.58 (emmamglass/PATHGENN): Carotenoid biosynthesis
Organism: Corynebacterium ulcerans FRC58
3 reactions and 1 gene.
The model file names no subsystems; reactions are grouped by the subsystem or pathway that their identifiers have in BiGG, VMH, KEGG or MetaCyc, so a group may be only a fragment of its pathway.
Identifiers like cul:CULC22_02324 are KEGG genes, often of other species, which seem to stand in for this genome's matching genes.

- 2 Geranylgeranyl diphosphate -> PPi + H+ + Prephytoene diphosphate in the cytosol. Prephytoene-Diphosphate Synthase (EC 2.5.1.32, 2.5.1.99), encoded by cul:CULC22_02324.
- Prephytoene diphosphate <-> 15-cis-Phytoene + PPi + H+ in the cytosol. Prephytoene-Diphosphate Synthase (EC 2.5.1.32), encoded by cul:CULC22_02324.
- Prephytoene diphosphate <-> Phytoene + PPi + H+ in the cytosol. PSase (EC 2.5.1.32), encoded by cul:CULC22_02324.